# Cardiolipin Biosynthesis CL(11:0/i-14:0/15:0/25:0) (SMP0187551)

Organism: Homo sapiens
Category: Metabolite Pathway / Metabolic

## Summary
Cardiolipin (CL) is an important component of the inner mitochondrial membrane where it constitutes about 20% of the total lipid composition. It is essential for the optimal function of numerous enzymes that are involved in mitochondrial energy metabolism (Wikipedia). Cardiolipin biosynthesis occurs mainly in the mitochondria, but there also exists an alternative synthesis route for CDP-diacylglycerol that takes place in the endoplasmic reticulum. This second route may supplement this pathway. All membrane-localized enzymes are coloured dark green in the image. First, dihydroxyacetone phosphate (or glycerone phosphate) from glycolysis is used by the cytosolic enzyme glycerol-3-phosphate dehydrogenase [NAD(+)] to synthesize sn-glycerol 3-phosphate. Second, the mitochondrial outer membrane enzyme glycerol-3-phosphate acyltransferase esterifies an acyl-group to the sn-1 position of sn-glycerol 3-phosphate to form 1-acyl-sn-glycerol 3-phosphate (lysophosphatidic acid or LPA). Third, the enzyme 1-acyl-sn-glycerol-3-phosphate acyltransferase converts LPA into phosphatidic acid (PA or 1,2-diacyl-sn-glycerol 3-phosphate) by esterifying an acyl-group to the sn-2 position of the glycerol backbone. PA is then transferred to the inner mitochondrial membrane to continue cardiolipin synthesis. Fourth, magnesium-dependent phosphatidate cytidylyltransferase catalyzes the conversion of PA into CDP-diacylglycerol. Fifth, CDP-diacylglycerol--glycerol-3-phosphate 3-phosphatidyltransferase synthesizes phosphatidylglycerophosphate (PGP). Sixth, phosphatidylglycerophosphatase and protein-tyrosine phosphatase dephosphorylates PGP to form phosphatidylglycerol (PG). Last, cardiolipin synthase catalyzes the synthesis of cardiolipin by transferring a phosphatidyl group from a second CDP-diacylglycerol to PG. It requires a divalent metal cation cofactor.

## Reactions among these elements
1. Dihydroxyacetone phosphate + NADH => Glycerol 3-phosphate + NAD; catalyst: Glycerol-3-phosphate dehydrogenase [NAD(+)], cytoplasmic (GPD1)

## Proteins
Glycerol-3-phosphate dehydrogenase [NAD(+)], cytoplasmic (GPD1, P21695); 1-Acyl-sn-glycerol-3-phosphate acyltransferase epsilon (AGPAT5, Q9NUQ2); Phosphatidate cytidylyltransferase 2 (CDS2, O95674); CDP-diacylglycerol--glycerol-3-phosphate 3-phosphatidyltransferase, mitochondrial (PGS1, Q32NB8); Phosphatidylglycerophosphatase and protein-tyrosine phosphatase 1 (PTPMT1, Q8WUK0); Cardiolipin synthase (CRLS1, Q9UJA2); Glycerol-3-phosphate acyltransferase

## Genes in the diagram
GPAM

## Metabolites
CDP-DG(15:0/25:0); Coenzyme A; Cytidine monophosphate; Cytidine triphosphate; Dihydroxyacetone phosphate; Glycerol 3-phosphate; Hydrogen Ion; Isotetradecanoyl-CoA; NAD; NADH; PG(16:0/16:0); Phosphate; Pyrophosphate; Undecanoyl-CoA; Water

## References
PMID 16678169, PMID 21173190, PMID 22409430, PMID 18238778, PMID 24549054, PMID 7772607, PMID 14702039, PMID 17974005